EMBL GEMs Dorea formicigenerans ATCC 27755: Alanine and Aspartate Metabolism
Organism: Dorea formicigenerans ATCC 27755
5 reactions and 5 genes.
The model file names no subsystems; reactions are grouped by the subsystem or pathway that their identifiers have in BiGG, VMH, KEGG or MetaCyc, so a group may be only a fragment of its pathway.

1. Alanine racemase (ALAR), EC 5.1.1.1
   L-Alanine <-> D-Alanine  (cytosol)
   Genes: alr [WP_005332622_1]

2. L-alanine transaminase (ALATA_L), EC 2.6.1.2
   2-Oxoglutarate + L-Alanine <-> L-Glutamate + Pyruvate  (cytosol)
   Genes: NQ560_RS00600 [WP_005331879_1]

3. Aspartate semialdehyde dehydrogenase  irreversible (ASADi), EC 1.2.1.11
   4-Phospho-L-aspartate + H+ + NADPH -> L-Aspartate 4-semialdehyde + NADP+ + Phosphate  (cytosol)
   Genes: asd [WP_005332942_1]

4. Asparagine synthetase (ASNS2), EC 6.3.1.1
   L-Aspartate + ATP + Ammonium -> AMP + L-Asparagine + H+ + Diphosphate  (cytosol)
   Genes: asnA [WP_005330281_1]

5. L-aspartase (ASPT), EC 4.3.1.1
   L-Aspartate -> Fumarate + Ammonium  (cytosol)
   Genes: NQ560_RS00780 [WP_040015375_1]

Genes: alr, NQ560_RS00600, asd, asnA, NQ560_RS00780